ModelinRefCondition (bgoli/cbmpy-dev): Exchange and demand reactions
Organism: an organism or community that the file does not name
60 reactions.

Boundary reactions, cytosol, both ways: DNA; Cyanophycin (multi-Larginyl-poli [L--aspartic acid]) polimer (n); Growing PHB granule; N1-(alpha-D-ribosyl)-5,6-dimethylbenzimidazole.

Boundary reactions, extracellular space, both ways: Phosphate; Fe3+; potassium; Sulfate; H2O; Cu2+; Fe2+; magnesium; Bicarbonate; O2; Sodium; Mn2+; Molybdate; Nitrate; nickel; Calcium; Co2+; H+; Zinc.

Boundary reactions, extracellular space, leaves the system: L-Alanine; L-Glutamate; L-Lysine; Glycine; Ammonium; L-Malate; Succinate; Spermidine; L-Histidine; Cyanate; H2; Pyruvate; L-Leucine; Acetate; Citrate; L-Serine; L-Glutamine; butane-2,3-diol; Putrescine; L-Arginine; D-Glucose; Fumarate; L-Proline; Ethanol; Urea; D-Fructose; CO2; Carbon monoxide; Sucrose; 2-Oxoglutarate; 2-(beta-D-Glucosyl)-sn-glycerol.

Boundary reactions, cytosol, leaves the system: Glycogen; 5-Methylthio-5-deoxy-D-ribulose 1-phosphate; PHB granule; DNA 5-methylcytosine; Cyanophycin (multi-Larginyl-poli [L--aspartic acid]) polimer (n+2).

Boundary reactions, extracellular space, enters the system: Photon.